metaCyc (sthiele/pyasp): choline biosynthesis II
Organism: an organism or community that the file does not name
3 reactions.
The model file names no subsystems; reactions are grouped by the subsystem or pathway that their identifiers have in BiGG, VMH, KEGG or MetaCyc, so a group may be only a fragment of its pathway.

1. RXN-5761
   ethanolamine: C2H8NO + S-adenosyl-L-methionine: C15H23N6O5S <=> H+: H + N-monomethylethanolamine: C3H10NO + S-adenosyl-L-homocysteine: C14H20N6O5S  (CCO-CYTOSOL)

2. RXN-5762
   N-monomethylethanolamine: C3H10NO + S-adenosyl-L-methionine: C15H23N6O5S <=> H+: H + N-dimethylethanolamine: C4H12NO + S-adenosyl-L-homocysteine: C14H20N6O5S  (CCO-CYTOSOL)

3. RXN-5763
   N-dimethylethanolamine: C4H12NO + S-adenosyl-L-methionine: C15H23N6O5S <=> H+: H + choline: C5H14NO + S-adenosyl-L-homocysteine: C14H20N6O5S  (CCO-CYTOSOL)